Organism: Homo sapiens
Category: Metabolic

Description:
A triglyceride (TG, triacylglycerol, TAG, or triacylglyceride) is an ester derived from glycerol and three fatty acids. Triglycerides are the main constituents of body fat in humans and other animals, as well as vegetable fat. They are also present in the blood to enable the bidirectional transference of adipose fat and blood glucose from the liver, and are a major component of human skin oils. (Wikipedia) De novo biosynthesis of triglycerides is also known as the phosphatidic acid pathway, and it is mainly associated with the liver and adipose tissue. All membrane-localized enzymes are coloured dark green in the image. First, dihydroxyacetone phosphate (or glycerone phosphate) from glycolysis is used by the cytosolic enzyme glycerol-3-phosphate dehydrogenase [NAD(+)] to synthesize sn-glycerol 3-phosphate. Second, the mitochondrial outer membrane enzyme glycerol-3-phosphate acyltransferase esterifies an acyl-group to the sn-1 position of sn-glycerol 3-phosphate to form 1-acyl-sn-glycerol 3-phosphate (lysophosphatidic acid or LPA). The next three steps are localized to the endoplasmic reticulum membrane. The enzyme 1-acyl-sn-glycerol-3-phosphate acyltransferase converts LPA into phosphatidic acid (1,2-diacyl-sn-glycerol 3-phosphate) by esterifying an acyl-group to the sn-2 position of the glycerol backbone. Next, magnesium-dependent phosphatidate phosphatase catalyzes the conversion of phosphatidic acid into diacylglycerol. Last, the enzyme diacylglycerol O-acyltransferase synthesizes triacylglycerol from diacylglycerol and a fatty acyl-CoA.

Proteins:
Glycerol-3-phosphate acyltransferase 1, mitochondrial (GPAM, Q9HCL2); Glycerol-3-phosphate dehydrogenase [NAD(+)], cytoplasmic (GPD1, P21695); 1-acyl-sn-glycerol-3-phosphate acyltransferase alpha (AGPAT1, Q99943); Diacylglycerol O-acyltransferase 1 (DGAT1, O75907); Phosphatidate phosphatase LPIN1 (LPIN1, Q14693)

Metabolites:
Anteisoheneicosanoyl-CoA; Coenzyme A; DG(a-21:0/i-14:0/0:0); Dihydroxyacetone phosphate; Glycerol 3-phosphate; Hydrogen Ion; Isoeicosanoyl-CoA; Isotetradecanoyl-CoA; LPA(a-21:0/0:0); NAD; NADH; PA(a-21:0/i-14:0); Phosphate; TG(a-21:0/i-14:0/i-20:0); Water

Reactions and transport:
1. NADH + Dihydroxyacetone phosphate + Hydrogen Ion => NAD + Glycerol 3-phosphate; catalyst: Glycerol-3-phosphate dehydrogenase [NAD(+)], cytoplasmic (GPD1)
2. Anteisoheneicosanoyl-CoA + Glycerol 3-phosphate => Coenzyme A + LPA(a-21:0/0:0); catalyst: Glycerol-3-phosphate acyltransferase 1, mitochondrial (GPAM)
3. Isotetradecanoyl-CoA + LPA(a-21:0/0:0) => Coenzyme A + PA(a-21:0/i-14:0); catalyst: 1-acyl-sn-glycerol-3-phosphate acyltransferase alpha (AGPAT1)
4. Water + PA(a-21:0/i-14:0) => DG(a-21:0/i-14:0/0:0) + Phosphate; catalyst: Phosphatidate phosphatase LPIN1 (LPIN1)
5. DG(a-21:0/i-14:0/0:0) + Isoeicosanoyl-CoA => Coenzyme A + TG(a-21:0/i-14:0/i-20:0); catalyst: Diacylglycerol O-acyltransferase 1 (DGAT1)

Linked pathways:
Glycolysis via Dihydroxyacetone phosphate

References:
PMID 18238778, PMID 21873652, PMID 16214399, PMID 8944226, PMID 24549054, PMID 7772607, PMID 14702039, PMID 17974005

Pathway: De Novo Triacylglycerol Biosynthesis TG(a-21:0/i-14:0/i-20:0) (SMP0038470, PW039374)